A KEGG organism pathway
Organism: Leptospirillum ferriphilum YSK (Prokaryotes > Bacteria > Nitrospirota > Leptospirillum)
Projected from a reference pathway through KEGG orthologs, so not all of it need apply to this organism.

## Reaction sequence 1 (genes listed for only part of it)
1) Pyruvate => (R)-2-Methylmalate. Reaction R07399. No gene is listed for this step.
2) (R)-2-Methylmalate <=> 2-Methylmaleate. (R)-2-Methylmalate <=> 2-Methylmaleate + H2O (R03896, EC 4.2.1.35). Catalysed by 3-isopropylmalate/(R)-2-methylmalate dehydratase large subunit: Y981_02925; 3-isopropylmalate/(R)-2-methylmalate dehydratase small subunit: Y981_02920.
3) 2-Methylmaleate <=> D-erythro-3-Methylmalate. 2-Methylmaleate + H2O <=> D-erythro-3-Methylmalate (R03898, EC 4.2.1.35). Catalysed by 3-isopropylmalate/(R)-2-methylmalate dehydratase large subunit: Y981_02925; 3-isopropylmalate/(R)-2-methylmalate dehydratase small subunit: Y981_02920.
4) D-erythro-3-Methylmalate <=> 2-Oxobutanoate. 2-Oxobutanoate + CO2 + NADH + H+ <=> D-erythro-3-Methylmalate + NAD+ (R00994, EC 1.1.1.85). Catalysed by 3-isopropylmalate dehydrogenase: Y981_13030.

## Further reactions
  Pyruvate => (S)-2-Acetolactate. (S)-2-Acetolactate + CO2 <=> 2 Pyruvate (R00226, EC 2.2.1.6). Catalysed by acetolactate synthase I/II/III large subunit: Y981_13060; acetolactate synthase I/III small subunit: Y981_13055.
  Itaconate <=> Itaconyl-CoA. ATP + Itaconate + CoA <=> ADP + Orthophosphate + Itaconyl-CoA (R02404, EC 6.2.1.5). Catalysed by succinyl-CoA synthetase alpha subunit: Y981_03570, Y981_03610; succinyl-CoA synthetase beta subunit: sucC (Y981_03605).

Name of this pathway: C5-Branched dibasic acid metabolism - Leptospirillum ferriphilum YSK
KEGG pathway lfp00660
Class: Metabolism > Carbohydrate metabolism
